# Carbon metabolism - Streptomyces phytohabitans
KEGG pathway spih01200
Organism: Streptomyces phytohabitans (Prokaryotes > Bacteria > Actinomycetota > Streptomyces)
Projected from a reference pathway through KEGG orthologs, so not all of it need apply to this organism.
Only part of this genome's gene assignments is listed here.
Class: Pathway map

Carbon metabolism is the most basic aspect of life. This map presents an overall view of central carbon metabolism, where the number of carbons is shown for each compound denoted by a circle, excluding a cofactor (CoA, CoM, THF, or THMPT) that is replaced by an asterisk. The map contains carbon utilization pathways of glycolysis (map00010), pentose phosphate pathway (map00030), and citrate cycle (map00020), and six known carbon fixation pathways (map00710 and map00720) as well as some pathways of methane metabolism (map00680). The six carbon fixation pathways are: (1) reductive pentose phosphate cycle (Calvin cycle) in plants and cyanobacteria that perform oxygenic photosynthesis, (2) reductive citrate cycle in photosynthetic green sulfur bacteria and some chemolithoautotrophs, (3) 3-hydroxypropionate bi-cycle in photosynthetic green nonsulfur bacteria, two variants of 4-hydroxybutyrate pathways in Crenarchaeota called (4) hydroxypropionate-hydroxybutyrate cycle and (5) dicarboxylate-hydroxybutyrate cycle, and (6) reductive acetyl-CoA pathway in methanogenic bacteria.

Glycolysis (Embden-Meyerhof pathway), glucose => pyruvate (module M00001, complete in this genome)
Step 1: alpha-D-Glucose => alpha-D-Glucose 6-phosphate. ATP + alpha-D-Glucose <=> ADP + alpha-D-Glucose 6-phosphate (R01786, EC 2.7.1.2). Catalysed by glucokinase: ABXR15_00565.
Step 2: alpha-D-Glucose 6-phosphate <=> D-Fructose 6-phosphate (R13199, EC 5.3.1.9). Catalysed by glucose-6-phosphate isomerase: pgi (ABXR15_22540).
Step 3: D-Fructose 6-phosphate => D-Fructose 1,6-bisphosphate. Reaction R00756 or R05805.
Step 4: D-Fructose 1,6-bisphosphate <=> Glycerone phosphate + D-Glyceraldehyde 3-phosphate (R01068, EC 4.1.2.13). Catalysed by fructose-bisphosphate aldolase, class II: fbaA (ABXR15_14235).
Step 5: Glycerone phosphate <=> D-Glyceraldehyde 3-phosphate. D-Glyceraldehyde 3-phosphate <=> Glycerone phosphate (R01015, EC 5.3.1.1). Catalysed by triosephosphate isomerase (TIM): tpiA (ABXR15_22525).
Step 6: D-Glyceraldehyde 3-phosphate <=> 3-Phospho-D-glyceroyl phosphate. D-Glyceraldehyde 3-phosphate + Orthophosphate + NAD+ <=> 3-Phospho-D-glyceroyl phosphate + NADH + H+ (R01061, EC 1.2.1.12). Catalysed by glyceraldehyde 3-phosphate dehydrogenase (phosphorylating): gap (ABXR15_22515).
Step 7: 3-Phospho-D-glyceroyl phosphate <=> 3-Phospho-D-glycerate. Reaction R01512.
Step 8: 3-Phospho-D-glycerate <=> 2-Phospho-D-glycerate. Reaction R01518.
Step 9: 2-Phospho-D-glycerate <=> Phosphoenolpyruvate. 2-Phospho-D-glycerate <=> Phosphoenolpyruvate + H2O (R00658, EC 4.2.1.11). Catalysed by enolase 1/2/3: eno (ABXR15_16830).
Step 10: Phosphoenolpyruvate => Pyruvate. ATP + Pyruvate <=> ADP + Phosphoenolpyruvate (R00200, EC 2.7.1.40). Catalysed by pyruvate kinase: pyk (ABXR15_06790), pyk (ABXR15_22215).

Pentose phosphate pathway, oxidative phase, glucose-6P => ribulose-5P (module M00006, complete in this genome)
Step 1: beta-D-Glucose 6-phosphate => D-Glucono-1,5-lactone 6-phosphate. beta-D-Glucose 6-phosphate + NADP+ <=> D-Glucono-1,5-lactone 6-phosphate + NADPH + H+ (R02736, EC 1.1.1.363, 1.1.1.49). Catalysed by glucose-6-phosphate 1-dehydrogenase: zwf (ABXR15_22590). Alternatively: beta-D-Glucose 6-phosphate + NAD+ <=> D-Glucono-1,5-lactone 6-phosphate + NADH + H+ (R10907, EC 1.1.1.363). Catalysed by glucose-6-phosphate 1-dehydrogenase: zwf.
Step 2: D-Glucono-1,5-lactone 6-phosphate => 6-Phospho-D-gluconate. D-Glucono-1,5-lactone 6-phosphate + H2O <=> 6-Phospho-D-gluconate (R02035, EC 3.1.1.31). Catalysed by 6-phosphogluconolactonase: pgl (ABXR15_22580); 6-phosphogluconolactonase: ABXR15_12205.
Step 3: 6-Phospho-D-gluconate => D-Ribulose 5-phosphate. 6-Phospho-D-gluconate + NADP+ <=> D-Ribulose 5-phosphate + CO2 + NADPH + H+ (R01528, EC 1.1.1.44). Catalysed by 6-phosphogluconate dehydrogenase: gnd (ABXR15_13315). Alternatively: 6-Phospho-D-gluconate + NAD+ <=> D-Ribulose 5-phosphate + CO2 + NADH + H+ (R10221, EC 1.1.1.343). Catalysed by 6-phosphogluconate dehydrogenase: gnd.

Glycine cleavage system (module M00621, complete in this genome)
Step 1: Glycine + Lipoylprotein <=> [Protein]-S8-aminomethyldihydrolipoyllysine + CO2 (R03425, EC 1.4.4.2). Catalysed by glycine cleavage system P protein (glycine dehydrogenase): gcvP (ABXR15_00210).
Step 2: [Protein]-S8-aminomethyldihydrolipoyllysine + Tetrahydrofolate <=> Dihydrolipoylprotein + 5,10-Methylenetetrahydrofolate + Ammonia (R04125, EC 2.1.2.10). Catalysed by glycine cleavage system T protein (aminomethyltransferase): gcvT (ABXR15_06520).
Step 3: Dihydrolipoylprotein => Lipoylprotein. Dihydrolipoylprotein + NAD+ <=> Lipoylprotein + NADH + H+ (R03815, EC 1.8.1.4). Catalysed by dihydrolipoyl dehydrogenase: lpdA (ABXR15_21385).
Step 4: From the substrate of step 2: Glycine + Tetrahydrofolate => Ammonia + 5,10-Methylenetetrahydrofolate. Glycine + Tetrahydrofolate + NAD+ <=> 5,10-Methylenetetrahydrofolate + Ammonia + CO2 + NADH + H+ (R01221, EC 1.4.1.27). Catalysed by glycine cleavage system P protein (glycine dehydrogenase): gcvP; dihydrolipoyl dehydrogenase: lpdA; glycine cleavage system T protein (aminomethyltransferase): gcvT; glycine cleavage system H protein: gcvH (ABXR15_06525).

Serine biosynthesis, glycerate-3P => serine (module M00020, complete in this genome)
Step 1: 3-Phospho-D-glycerate => 3-Phosphonooxypyruvate. 3-Phospho-D-glycerate + NAD+ <=> 3-Phosphonooxypyruvate + NADH + H+ (R01513, EC 1.1.1.95). Catalysed by D-3-phosphoglycerate dehydrogenase / 2-oxoglutarate reductase: serA (ABXR15_06345).
Step 2: 3-Phosphonooxypyruvate => O-Phospho-L-serine. O-Phospho-L-serine + 2-Oxoglutarate <=> 3-Phosphonooxypyruvate + L-Glutamate (R04173, EC 2.6.1.52). Catalysed by phosphoserine aminotransferase: serC (ABXR15_15680).
Step 3: O-Phospho-L-serine => L-Serine. O-Phospho-L-serine + H2O <=> L-Serine + Orthophosphate (R00582, EC 3.1.3.3). Catalysed by phosphoserine phosphatase: serB (ABXR15_23175).

Pentose phosphate pathway (Pentose phosphate cycle) (module M00004, partly present)
Step 1: beta-D-Glucose 6-phosphate => D-Glucono-1,5-lactone 6-phosphate. Reaction R02736 (zwf), as in step 1 of module M00006. Alternatively: Reaction R10907 (zwf), as in step 1 of module M00006.
Step 2: D-Glucono-1,5-lactone 6-phosphate => 6-Phospho-D-gluconate. Reaction R02035 (pgl, ABXR15_12205), as in step 2 of module M00006.
Step 3: 6-Phospho-D-gluconate => D-Ribulose 5-phosphate. Reaction R01528 (gnd), as in step 3 of module M00006. Alternatively: Reaction R10221 (gnd), as in step 3 of module M00006.
Step 4: D-Ribulose 5-phosphate <=> D-Xylulose 5-phosphate (R01529, EC 5.1.3.1). Catalysed by ribulose-phosphate 3-epimerase: rpe (ABXR15_25995).
Step 5: From the product of step 3: D-Ribulose 5-phosphate <=> D-Ribose 5-phosphate. Reaction R01056.
Step 6: D-Ribose 5-phosphate + D-Xylulose 5-phosphate <=> Sedoheptulose 7-phosphate + D-Glyceraldehyde 3-phosphate. Reaction R01641.
Step 7: Sedoheptulose 7-phosphate + D-Glyceraldehyde 3-phosphate <=> D-Erythrose 4-phosphate + D-Fructose 6-phosphate (R08575, EC 2.2.1.2). Catalysed by transaldolase: tal (ABXR15_22595).
Step 8: D-Erythrose 4-phosphate + D-Xylulose 5-phosphate <=> D-Fructose 6-phosphate + D-Glyceraldehyde 3-phosphate. Reaction R01067.
Step 9: D-Fructose 6-phosphate <=> alpha-D-Glucose 6-phosphate. Reaction R13199 (pgi), as in step 2 of module M00001.
Step 10: alpha-D-Glucose 6-phosphate <=> beta-D-Glucose 6-phosphate (R02739, EC 5.3.1.9). Catalysed by glucose-6-phosphate isomerase: pgi.

Reductive pentose phosphate cycle (Calvin cycle) (module M00165, partly present)
Step 1: CO2 + D-Ribulose 1,5-bisphosphate => 3-Phospho-D-glycerate. Reaction R00024.
Step 2: 3-Phospho-D-glycerate <=> 3-Phospho-D-glyceroyl phosphate. Reaction R01512.
Step 3: 3-Phospho-D-glyceroyl phosphate <=> D-Glyceraldehyde 3-phosphate. Reaction R01061 (gap), as in step 6 of module M00001.
Step 4: D-Glyceraldehyde 3-phosphate <=> Glycerone phosphate. Reaction R01015 (tpiA), as in step 5 of module M00001.
Step 5: D-Glyceraldehyde 3-phosphate + Glycerone phosphate <=> D-Fructose 1,6-bisphosphate. Reaction R01068 (fbaA), as in step 4 of module M00001.
Step 6: D-Fructose 1,6-bisphosphate => D-Fructose 6-phosphate. D-Fructose 1,6-bisphosphate + H2O <=> D-Fructose 6-phosphate + Orthophosphate (R00762, EC 3.1.3.11). Catalysed by fructose-1,6-bisphosphatase II: glpX (ABXR15_08100).
Step 7: D-Fructose 6-phosphate + D-Glyceraldehyde 3-phosphate <=> D-Erythrose 4-phosphate + D-Xylulose 5-phosphate. Reaction R01067.
Step 8: D-Erythrose 4-phosphate + Glycerone phosphate => Sedoheptulose 1,7-bisphosphate. Sedoheptulose 1,7-bisphosphate <=> Glycerone phosphate + D-Erythrose 4-phosphate (R01829, EC 4.1.2.13). Catalysed by fructose-bisphosphate aldolase, class II: fbaA.
Step 9: From the product of step 7: D-Erythrose 4-phosphate + D-Fructose 6-phosphate <=> Sedoheptulose 7-phosphate + D-Glyceraldehyde 3-phosphate. Reaction R08575 (tal), as in step 7 of module M00004.
Step 10: From the product of step 8: Sedoheptulose 1,7-bisphosphate => Sedoheptulose 7-phosphate. Reaction R01845.
Step 11: Sedoheptulose 7-phosphate + D-Glyceraldehyde 3-phosphate <=> D-Ribose 5-phosphate + D-Xylulose 5-phosphate. Reaction R01641.
Step 12: D-Ribose 5-phosphate <=> D-Ribulose 5-phosphate. Reaction R01056.
Step 13: From the product of step 11: D-Xylulose 5-phosphate <=> D-Ribulose 5-phosphate. Reaction R01529 (rpe), as in step 4 of module M00004.
Step 14: D-Ribulose 5-phosphate => D-Ribulose 1,5-bisphosphate. Reaction R01523.

C4-dicarboxylic acid cycle, NADP - malic enzyme type (module M00172, partly present)
Step 1: Phosphoenolpyruvate => Oxaloacetate. Orthophosphate + Oxaloacetate <=> H2O + Phosphoenolpyruvate + CO2 (R00345, EC 4.1.1.31). Catalysed by phosphoenolpyruvate carboxylase: ppc (ABXR15_16665).
Step 2: Oxaloacetate <=> (S)-Malate. Reaction R00343.
Step 3: (S)-Malate <=> Pyruvate + CO2. Reaction R00216.
Step 4: Pyruvate => Phosphoenolpyruvate. ATP + Pyruvate + Orthophosphate <=> AMP + Phosphoenolpyruvate + Diphosphate (R00206, EC 2.7.9.1). Catalysed by pyruvate, orthophosphate dikinase: ppdK (ABXR15_19760).

Propanoyl-CoA metabolism, propanoyl-CoA => succinyl-CoA (module M00741, partly present)
Step 1: Propanoyl-CoA => (S)-Methylmalonyl-CoA. Reaction R01859.
Step 2: (S)-Methylmalonyl-CoA => (R)-Methylmalonyl-CoA. (R)-Methylmalonyl-CoA <=> (S)-Methylmalonyl-CoA (R02765, EC 5.1.99.1). Catalysed by methylmalonyl-CoA/ethylmalonyl-CoA epimerase: mce (ABXR15_06890).
Step 3: (R)-Methylmalonyl-CoA <=> Succinyl-CoA (R00833, EC 5.4.99.2). Catalysed by methylmalonyl-CoA mutase: mutA (ABXR15_02350), scpA (ABXR15_02355).

Further reactions
  3-Hydroxypropionyl-CoA => Propenoyl-CoA. 3-Hydroxypropionyl-CoA <=> Propenoyl-CoA + H2O (R03045, EC 4.2.1.17). Catalysed by 3-hydroxyacyl-CoA dehydrogenase / enoyl-CoA hydratase / 3-hydroxybutyryl-CoA epimerase: ABXR15_02135.
  Succinate <=> Fumarate. Quinone + Succinate <=> Hydroquinone + Fumarate (R02164, EC 1.3.5.1). Catalysed by succinate dehydrogenase flavoprotein subunit: ABXR15_08050, sdhA (ABXR15_09175), ABXR15_22040; succinate dehydrogenase iron-sulfur subunit: ABXR15_09180; succinate dehydrogenase cytochrome b subunit: ABXR15_22045.
  Crotonoyl-CoA <=> (S)-3-Hydroxybutanoyl-CoA. (S)-3-Hydroxybutanoyl-CoA <=> Crotonoyl-CoA + H2O (R03026, EC 4.2.1.17). Catalysed by 3-hydroxyacyl-CoA dehydrogenase / enoyl-CoA hydratase / 3-hydroxybutyryl-CoA epimerase: ABXR15_02135.
  (S)-3-Hydroxybutanoyl-CoA <=> Acetoacetyl-CoA. (S)-3-Hydroxybutanoyl-CoA + NAD+ <=> Acetoacetyl-CoA + NADH + H+ (R01975, EC 1.1.1.35). Catalysed by 3-hydroxyacyl-CoA dehydrogenase / enoyl-CoA hydratase / 3-hydroxybutyryl-CoA epimerase: ABXR15_02135.
  Acetoacetyl-CoA <=> Acetyl-CoA. 2 Acetyl-CoA <=> CoA + Acetoacetyl-CoA (R00238, EC 2.3.1.9). Catalysed by acetyl-CoA C-acetyltransferase: ABXR15_02140.
  Acetyl-CoA <=> Pyruvate. 2 Reduced ferredoxin + Acetyl-CoA + CO2 + 2 H+ <=> 2 Oxidized ferredoxin + Pyruvate + CoA (R01196, EC 1.2.7.11). Catalysed by 2-oxoglutarate/2-oxoacid ferredoxin oxidoreductase subunit beta: ABXR15_10215.
  Succinate <=> Succinyl-CoA. ATP + Succinate + CoA <=> ADP + Orthophosphate + Succinyl-CoA (R00405, EC 6.2.1.5). Catalysed by succinyl-CoA synthetase alpha subunit: sucD (ABXR15_09295); succinyl-CoA synthetase beta subunit: sucC (ABXR15_09300).
  (2S)-Ethylmalonyl-CoA <=> (2R)-Ethylmalonyl-CoA (R09979, EC 5.1.99.1). Catalysed by methylmalonyl-CoA/ethylmalonyl-CoA epimerase: mce.
  Succinyl-CoA <=> 2-Oxoglutarate. 2 Reduced ferredoxin + Succinyl-CoA + CO2 + 2 H+ <=> 2 Oxidized ferredoxin + 2-Oxoglutarate + CoA (R01197, EC 1.2.7.11, 1.2.7.3). Catalysed by 2-oxoglutarate/2-oxoacid ferredoxin oxidoreductase subunit beta: ABXR15_10215.
  Glycine => L-Serine. 5,10-Methylenetetrahydrofolate + Glycine + H2O <=> Tetrahydrofolate + L-Serine (R00945, EC 2.1.2.1). Catalysed by glycine hydroxymethyltransferase: glyA (ABXR15_06530).
  Acetyl phosphate <=> Acetyl-CoA. Acetyl-CoA + Orthophosphate <=> CoA + Acetyl phosphate (R00230, EC 2.3.1.8). Catalysed by phosphate acetyltransferase: pta (ABXR15_06780).
  Acetate => Acetyl-CoA. ATP + Acetate + CoA <=> AMP + Diphosphate + Acetyl-CoA (R00235, EC 6.2.1.1). Catalysed by acetyl-CoA synthetase: acs (ABXR15_11530).
  5,10-Methylenetetrahydrofolate => 5-Methyltetrahydrofolate. 5-Methyltetrahydrofolate + NAD+ <=> 5,10-Methylenetetrahydrofolate + NADH + H+ (R07168, EC 1.5.1.54). Catalysed by methylenetetrahydrofolate reductase (NADH): metF (ABXR15_21730).
  2-Dehydro-3-deoxy-6-phospho-D-gluconate <=> D-Glyceraldehyde 3-phosphate + Pyruvate (R05605, EC 4.1.2.14). Catalysed by 2-dehydro-3-deoxyphosphogluconate aldolase / (4S)-4-hydroxy-2-oxoglutarate aldolase: ABXR15_20745.
  Citrate <=> Isocitrate (R01324, EC 4.2.1.3). Catalysed by aconitate hydratase A / 2-methylisocitrate dehydratase: acnA (ABXR15_04225).
  (Z)-But-2-ene-1,2,3-tricarboxylate <=> (2S,3R)-3-Hydroxybutane-1,2,3-tricarboxylate. (2S,3R)-3-Hydroxybutane-1,2,3-tricarboxylate <=> (Z)-But-2-ene-1,2,3-tricarboxylate + H2O (R04425, EC 4.2.1.99). Catalysed by aconitate hydratase A / 2-methylisocitrate dehydratase: acnA.
  (S)-Malate <=> Acetyl-CoA + Glyoxylate. (S)-Malate + CoA <=> Acetyl-CoA + H2O + Glyoxylate (R00472, EC 2.3.3.9). Catalysed by malate synthase: aceB (ABXR15_03595).
  Pyruvate => Acetyl-CoA. Pyruvate + CoA + NAD+ <=> Acetyl-CoA + CO2 + NADH + H+ (R00209, EC 1.2.1.104). Catalysed by pyruvate dehydrogenase E1 component: ABXR15_19935; dihydrolipoyl dehydrogenase: lpdA; pyruvate dehydrogenase E2 component (dihydrolipoyllysine-residue acetyltransferase): sucB (ABXR15_21380).
  Crotonoyl-CoA => Butanoyl-CoA. Butanoyl-CoA + NADP+ <=> Crotonoyl-CoA + NADPH + H+ (R09738, EC 1.3.1.86). Catalysed by crotonyl-CoA reductase: ccrA (ABXR15_03205).
  2-Oxoglutarate => Succinyl-CoA. 2-Oxoglutarate + CoA + NAD+ <=> Succinyl-CoA + CO2 + NADH + H+ (R08549, EC 1.2.1.105). Catalysed by dihydrolipoyl dehydrogenase: lpdA.
  alpha-D-Glucose 6-phosphate <=> beta-D-Fructose 6-phosphate (R02740, EC 5.3.1.9). Catalysed by glucose-6-phosphate isomerase: pgi.
  Formate => CO2. Formate + NAD+ <=> H+ + CO2 + NADH (R00519, EC 1.17.1.9). Catalysed by formate dehydrogenase major subunit: fdh (ABXR15_24255).
  D-Gluconic acid => 6-Phospho-D-gluconate. ATP + D-Gluconic acid <=> ADP + 6-Phospho-D-gluconate (R01737, EC 2.7.1.12). Catalysed by gluconokinase: ABXR15_09135.

Modules complete in this genome
  Serine biosynthesis, glycerate-3P => serine (M00020)
  Citrate cycle, first carbon oxidation, oxaloacetate => 2-oxoglutarate (M00010)
  Citrate cycle, second carbon oxidation, 2-oxoglutarate => oxaloacetate (M00011)
  Glycolysis, core module involving three-carbon compounds (M00002)
  Pentose phosphate pathway, oxidative phase, glucose-6P => ribulose-5P (M00006)
  Glycolysis (Embden-Meyerhof pathway), glucose => pyruvate (M00001)
  Pentose phosphate pathway, non-oxidative phase, fructose-6P => ribose-5P (M00007)
  Glycine cleavage system (M00621)
  Phosphate acetyltransferase-acetate kinase pathway, acetyl-CoA => acetate (M00579)
  Pyruvate oxidation, pyruvate => acetyl-CoA (M00307)
